One subsystem of 1352.14893 (emmamglass/ProbioticsAndWomensHealth), a genome-scale metabolic model of an organism or community that the file does not name: 9 reactions and 16 genes.
The model file names no subsystems; reactions are grouped by the subsystem or pathway that their identifiers have in BiGG, VMH, KEGG or MetaCyc, so a group may be only a fragment of its pathway.
The model names genes by KEGG entries, such as efc:EFAU004_01585. These are probably homologs, not this organism's own genes.

reaction | equation | compartment | EC | gene rule | PMID
Digalactosyl-diacylglycerol galactohydrolase | 2,3-Di-O-acyl-1-O-(6-O-alpha-D-galactosyl-beta-D-galactosyl)-D- glycerol + H2O ⇌ MGDG + alpha-D-Galactose | cytosol | 3.2.1.22 | efc:EFAU004_01585 | -
Phosphatidylglycerol:Membrane-Derived-Oligosaccharide-D-Glucose Glycerophosphotransferase | Diglucosyl-diacylglycerol + Phosphatidylglycerol ⇌ Glycerophosphoglycoglycerolipid + 1,2-Diacyl-sn-glycerol | cytosol | 2.7.8.20 | exu:ESP131_00695 or orn:DV701_17895 or efc:EFAU004_00614 or efu:HMPREF0351_11744 | -
UDPglucose:1,2-diacylglycerol 3-D-glucosyltransferase | UDP-glucose + 1,2-Diacyl-sn-glycerol ⇌ Glcbeta1->3acyl2Gro + UDP | cytosol | 2.4.1.157, 2.4.1.336 | thn:NK55_05945 or ocy:OSSY52_22400 | -
ATP:1,2-diacylglycerol 3-phosphotransferase | ATP + 1,2-Diacyl-sn-glycerol ⇌ 1,2-diacyl-sn-glycerol 3-phosphate + ADP + H+ | cytosol | 2.7.1.107 | vao:FA707_07480 or efc:EFAU004_01651 or jpo:G7058_08075 or sdq:SDSE167_1111 | -
Diacylglycerol Acylhydrolase | H2O + 1,2-Diacyl-sn-glycerol ⇌ Glyceride + Carboxylic acid + H+ | cytosol | 3.1.1.3, 3.1.1.79 | pbut:DTO10_09885 | -
Triacylglycerol acylhydrolase | Triglyceride + H2O ⇌ 1,2-Diacyl-sn-glycerol + Fatty acid + H+ | cytosol | 3.1.1.3 | pbut:DTO10_09885 | -
Glycerol:Nad+ 2-Oxidoreductase | NAD + Glycerol ⇌ NADH + H+ + Glycerone | cytosol | 1.1.1.6 | pbv:AR543_13145 or efc:EFAU004_02284 | -
ATP:glycerol 3-phosphotransferase | ATP + Glycerol ⇌ ADP + H+ + Glycerol-3-phosphate | cytosol | 2.7.1.30 | eft:M395_01750 | -
Sn-Glycerol-3-Phosphate Phosphohydrolase | Glycerol-3-phosphate + H2O → Glycerol + Phosphate | cytosol | 3.1.3.21 | npl:FGF80_10260 | -

Genes: thn:NK55_05945, ocy:OSSY52_22400, efc:EFAU004_01585, vao:FA707_07480, efc:EFAU004_01651, jpo:G7058_08075, sdq:SDSE167_1111, exu:ESP131_00695, orn:DV701_17895, efc:EFAU004_00614, efu:HMPREF0351_11744, pbv:AR543_13145, efc:EFAU004_02284, pbut:DTO10_09885, eft:M395_01750, npl:FGF80_10260

Subsystem: Glycerolipid metabolism